One subsystem of P_capillosus (behzadk/ParaGEM), a genome-scale metabolic model of an organism or community that the file does not name: 3 reactions and 1 gene.
The model file names no subsystems; reactions are grouped by the subsystem or pathway that their identifiers have in BiGG, VMH, KEGG or MetaCyc, so a group may be only a fragment of its pathway.

1. Fatty acid  CoA ligase  hexadecanoate, EC 6.2.1.3
   ATP + Coenzyme A + Hexadecanoate (n-C16:0) → AMP + Palmitoyl-CoA (n-C16:0CoA) + Diphosphate  (cytosol)
   Genes: EDM97448_1

2. Fatty acid  CoA ligase  hexadecenoate
   ATP + Coenzyme A + Hexadecenoate (n-C16:1) → AMP + Hexadecenoyl-CoA (n-C16:1CoA) + Diphosphate  (cytosol)
   Genes: EDM97448_1

3. Fatty acid  CoA ligase  octadecenoate
   ATP + Coenzyme A + Octadecenoate (n-C18:1) → AMP + Octadecenoyl-CoA (n-C18:1CoA) + Diphosphate  (cytosol)
   Genes: EDM97448_1

Subsystem: Fatty acid activation